(-)-dehydrodiconiferyl alcohol degradation in an organism or community that the file does not name
Subsystem of ecoli_k12 (kshitijtandon/fisabio-gapseq-workshop), a genome-scale metabolic model of an organism or community that the file does not name. It holds 5 reactions and 8 genes.

- H2O + NAD + Benzaldehyde <=> 2 H+ + NADH + Benzoate in the cytosol. Benzaldehyde:NAD+ oxidoreductase (EC 1.2.1.29), encoded by NP_414846.1 or NP_415816.1 or NP_415903.4 or NP_415933.1 or NP_415961.1 or NP_416042.2 or NP_417147.1 or NP_418045.4. KEGG R01419, R01486; MetaNetX MNXR96365.
- H2O + NAD + Gentisate aldehyde <=> 2 H+ + NADH + Gentisate in the cytosol. Gentisate aldehyde:NAD+ oxidoreductase (EC 1.2.1.29), encoded by NP_414846.1 or NP_415816.1 or NP_415903.4 or NP_415933.1 or NP_415961.1 or NP_416042.2 or NP_417147.1 or NP_418045.4. KEGG R02655; MetaNetX MNXR105348.
- H2O + NAD + 4-Hydroxyphenylacetaldehyde <=> 2 H+ + NADH + 4-Hydroxyphenylacetate in the cytosol. 4-Hydroxyphenylacetaldehyde:NAD+ oxidoreductase (EC 1.2.1.5), encoded by NP_414846.1 or NP_415816.1 or NP_415903.4 or NP_415933.1 or NP_415961.1 or NP_416042.2 or NP_417147.1 or NP_418045.4. MetaNetX MNXR95004.
- H2O + NAD + Protocatechuatealdehyde <=> 2 H+ + NADH + Homoprotocatechuate in the cytosol. 3,4-Dihydroxyphenylacetaldehyde:NAD+ oxidoreductase (EC 1.2.1.5), encoded by NP_414846.1 or NP_415816.1 or NP_415903.4 or NP_415933.1 or NP_415961.1 or NP_416042.2 or NP_417147.1 or NP_418045.4. KEGG R03300; MetaNetX MNXR94831.
- H2O + NAD + Cuminaldehyde <=> 2 H+ + NADH + p-Cumate in the cytosol. p-cumic aldehyde:NAD+ oxidoreductase (EC 1.2.1.29), encoded by NP_414846.1 or NP_415816.1 or NP_415903.4 or NP_415933.1 or NP_415961.1 or NP_416042.2 or NP_417147.1 or NP_418045.4. KEGG R05235; MetaNetX MNXR109411.

Genes: NP_414846.1, NP_415816.1, NP_415903.4, NP_415933.1, NP_415961.1, NP_416042.2, NP_417147.1, NP_418045.4